AGORA2 Staphylococcus aureus M0396: Folate metabolism
Organism: Staphylococcus aureus M0396
24 reactions and 18 genes.

1. 4-amino-4-deoxychorismate synthase, EC 2.6.1.85
   chorismate + L-glutamine => 4-amino-4-deoxychorismate + L-glutamate  (cytosol)
   Genes: 1158529.3.865_21.peg or 1158529.3.866_22.peg

2. 4-aminobenzoate synthase, EC 4.1.3.38
   4-amino-4-deoxychorismate => 4-Aminobenzoate + H+ + Pyruvate  (cytosol)
   Genes: 1158529.3.866_22.peg or 1158529.3.867.peg

3. dihydropteroate synthase, EC 2.5.1.15
   2-Amino-4-hydroxy-6-hydroxymethyl-7,8-dihydropteridine + 4-Aminobenzoate => Dihydropteroate + H2O  (cytosol)
   Genes: UI7_RS07150

4. dihydrofolate synthase, EC 6.3.2.12
   ATP + Dihydropteroate + L-glutamate => ADP + 7,8-Dihydrofolate + H+ + phosphate  (cytosol)
   Genes: 1158529.3.1785_11_19.peg

5. dihydrofolate reductase, EC 1.5.1.3
   7,8-Dihydrofolate + NADP+ <=> Folate + NADPH  (cytosol)
   Genes: UI7_RS11355

6. Dihydrofolate Reductase, EC 1.5.1.3
   7,8-Dihydrofolate + H+ + NADPH <=> NADP+ + 5,6,7,8-Tetrahydrofolate  (cytosol)
   Genes: 1158529.3.1490_12.peg

7. TetrahydrofolateL-glutamate gamma-ligase (ADP-forming), EC 6.3.2.17
   ATP + L-glutamate + 5,6,7,8-Tetrahydrofolate => ADP + H+ + phosphate + Tetrahydrofolyl-[Glu](2)  (cytosol)
   Genes: 1158529.3.1785_11_19.peg

8. Formate-Tetrahydrofolate Ligase, EC 6.3.2.17
   ATP + Formate + 5,6,7,8-Tetrahydrofolate => 10-Formyltetrahydrofolate + ADP + phosphate  (cytosol)
   Genes: UI7_RS13110

9. Folylpolyglutamate Synthetase (10Fthf), EC 6.3.2.17
   10-Formyltetrahydrofolate + ATP + 4 L-glutamate => 10-formyltetrahydrofolate-[Glu](5) + ADP + 3 H2O + H+ + phosphate  (cytosol)
   Genes: UI7_RS12775 and UI7_RS12775

10. Methenyltetrahydrofolate Cyclohydrolase, EC 3.5.4.9
   H2O + 5,10-Methenyltetrahydrofolate <=> 10-Formyltetrahydrofolate + H+  (cytosol)
   Genes: UI7_RS13110 or (UI7_RS09560 and UI7_RS09560)

11. dihydropteroate synthase, EC 2.5.1.15
   2-Amino-4-hydroxy-6-hydroxymethyl-7,8-dihydropteridine diphosphate + 4-Aminobenzoate => Dihydropteroate + Diphosphate  (cytosol)
   Genes: 1158529.3.651.peg

12. alkaline phosphatase (Dihydroneopterin), EC 3.1.3.1
   7,8-dihydroneopterin 3-triphosphate(4-) + 3 H2O => Dihydroneopterin + 2 H+ + 3 phosphate  (cytosol)
   Genes: UI7_RS04615

13. dihydroneopterin aldolase, EC 4.1.2.25
   Dihydroneopterin => 2-Amino-4-hydroxy-6-hydroxymethyl-7,8-dihydropteridine + glycolaldehyde  (cytosol)
   Genes: 1158529.3.652_7.peg

14. 2-amino-4-hydroxy-6-hydroxymethyldihydropteridine diphosphokinase, EC 2.7.6.3
   2-Amino-4-hydroxy-6-hydroxymethyl-7,8-dihydropteridine + ATP => 2-Amino-4-hydroxy-6-hydroxymethyl-7,8-dihydropteridine diphosphate + AMP + H+  (cytosol)
   Genes: 1158529.3.653.peg

15. Meso-diaminopimelate D-dehydrogenase, EC 1.4.1.16
   meso-2,6-Diaminoheptanedioate + H2O + NADP+ <=> H+ + L-2-Amino-6-oxopimelate + NADPH + Ammonium  (cytosol)
   Genes: 1158529.3.1464.peg

16. Dihydroneopterin triphosphate pyrophosphatase, EC 3.6.1.-
   7,8-dihydroneopterin 3-triphosphate(4-) + H2O => Dihydroneopterin monophosphate + H+ + Diphosphate  (cytosol)

17. Dihydroneopterin monophosphate dephosphorylase, EC 3.6.1.-
   Dihydroneopterin monophosphate + H2O => Dihydroneopterin + phosphate  (cytosol)

18. 5-Formethyltetrahydrofolate Cyclo-Ligase, EC 6.3.3.2
   5-formyltetrahydrofolate(2-) + ATP => ADP + 5,10-Methenyltetrahydrofolate + phosphate  (cytosol)
   Genes: UI7_RS12260

19. Methylenetetrahydrofolate Dehydrogenase (NADP), EC 1.5.1.5
   5,10-Methylenetetrahydrofolate + NADP+ <=> 5,10-Methenyltetrahydrofolate + NADPH  (cytosol)
   Genes: UI7_RS09560 and UI7_RS09560

20. methylenetetrahydrofolate reductase NADPH2, EC 1.5.1.20
   5-Methyltetrahydrofolate + NADP+ <=> 2 H+ + 5,10-Methylenetetrahydrofolate + NADPH  (cytosol)
   Genes: UI7_RS06500

21. GTP 7, 8-8, 9-Dihydrolase, EC 3.5.4.16
   GTP + H2O => Formamidopyrimidine nucleoside triphosphate  (cytosol)
   Genes: UI7_RS07480

22. Formamidopyrimidine Nucleoside Triphosphate 7, 8-8, 9-Dihydrolase, EC 3.5.4.16
   Formamidopyrimidine nucleoside triphosphate + H2O => 2,5-Diaminopyrimidine nucleoside triphosphate + Formate + H+  (cytosol)
   Genes: UI7_RS07480

23. GTP 7, 8-8, 9-Dihydrolase, EC 3.5.4.16
   2,5-Diaminopyrimidine nucleoside triphosphate => 2,5-Diamino-6-(5-triphosphoryl-3,4-trihydroxy-2-oxopentyl)- amino-4-oxopyrimidine  (cytosol)
   Genes: UI7_RS07480

24. 2-Amino-4-Hydroxy-6- (Erythro-1, 2, 3-Trihydroxypropyl) Dihydropteridine Triphosphate 7, 8-8, 9-Dihydrolase, EC 3.5.4.16
   7,8-dihydroneopterin 3-triphosphate(4-) + H2O => 2,5-Diamino-6-(5-triphosphoryl-3,4-trihydroxy-2-oxopentyl)- amino-4-oxopyrimidine  (cytosol)
   Genes: UI7_RS07480